2-Oxocarboxylic acid metabolism - Pendulispora brunnea
KEGG pathway pbru01210
Organism: Pendulispora brunnea (Prokaryotes > Bacteria > Myxococcota > Pendulispora)
The steps and any description are KEGG's general ones. This genome's genes are matched to them by orthology.
Only part of this genome's gene assignments is listed here.
Class: Pathway map

2-Oxocarboxylic acids, also called 2-oxo acids and alpha-keto acids, are the most elementary set of metabolites that includes pyruvate (2-oxopropanoate), 2-oxobutanoate, oxaloacetate (2-oxosuccinate) and 2-oxoglutarate. This diagram illustrates the architecture of chain extension and modification reaction modules for 2-oxocarboxylic acids. The chain extension module RM001 is a tricarboxylic pathway where acetyl-CoA derived carbon is used to extend the chain length by one. The chain modification modules RM002 (including RM032) and RM033, together with a reductive amination step (RC00006 or RC00036), generate basic and branched-chain amino acids, respectively. The modification module RM030 is used in the biosynthesis of glucosinolates, a class of plant secondary metabolites, for conversion to oxime followed by addition of thio-glucose moiety. Furthermore, the chain extension from 2-oxoadipate to 2-oxosuberate is followed by coenzyme B biosynthesis in methonogenic archaea.

Citrate cycle, first carbon oxidation, oxaloacetate => 2-oxoglutarate (module M00010, complete in this genome):
Step 1: Oxaloacetate + Acetyl-CoA => Citrate. Citrate + CoA <=> Acetyl-CoA + H2O + Oxaloacetate (R00351, EC 2.3.3.1). Catalysed by citrate synthase: LZC95_52805.
Step 2: Citrate => Isocitrate. Citrate <=> cis-Aconitate + H2O (R01325, EC 4.2.1.3). Catalysed by aconitate hydratase A / 2-methylisocitrate dehydratase: acnA (LZC95_41200). Then: Isocitrate <=> cis-Aconitate + H2O (R01900, EC 4.2.1.3). Catalysed by aconitate hydratase A / 2-methylisocitrate dehydratase: acnA. Alternatively: Citrate <=> Isocitrate (R01324, EC 4.2.1.3). Catalysed by aconitate hydratase A / 2-methylisocitrate dehydratase: acnA.
Step 3: Isocitrate => 2-Oxoglutarate. Isocitrate + NADP+ <=> Oxalosuccinate + NADPH + H+ (R01899, EC 1.1.1.42). Catalysed by isocitrate dehydrogenase: icd (LZC95_12290). Then: Oxalosuccinate <=> 2-Oxoglutarate + CO2 (R00268, EC 1.1.1.42). Catalysed by isocitrate dehydrogenase: icd. Alternatively: Isocitrate + NADP+ <=> 2-Oxoglutarate + CO2 + NADPH + H+ (R00267, EC 1.1.1.42). Catalysed by isocitrate dehydrogenase: icd.

Ornithine biosynthesis, glutamate => ornithine (module M00028, complete in this genome):
Step 1: L-Glutamate => N-Acetyl-L-glutamate. Acetyl-CoA + L-Glutamate <=> CoA + N-Acetyl-L-glutamate (R00259, EC 2.3.1.1). Catalysed by amino-acid N-acetyltransferase: arsN2 (LZC95_29765); N-acetylglutamate synthase: LZC95_30030.
Step 2: N-Acetyl-L-glutamate => N-Acetyl-L-glutamate 5-phosphate. ATP + N-Acetyl-L-glutamate <=> ADP + N-Acetyl-L-glutamate 5-phosphate (R02649, EC 2.7.2.8). Catalysed by acetylglutamate kinase: argB (LZC95_15705), LZC95_37650.
Step 3: N-Acetyl-L-glutamate 5-phosphate => N-Acetyl-L-glutamate 5-semialdehyde. N-Acetyl-L-glutamate 5-semialdehyde + Orthophosphate + NADP+ <=> N-Acetyl-L-glutamate 5-phosphate + NADPH + H+ (R03443, EC 1.2.1.38). Catalysed by N-acetyl-gamma-glutamyl-phosphate reductase: argC (LZC95_45775).
Step 4: N-Acetyl-L-glutamate 5-semialdehyde => N-Acetylornithine. Reaction R02283.
Step 5: N-Acetylornithine => L-Ornithine. Reaction R00669 or R02282.

Leucine biosynthesis, 2-oxoisovalerate => 2-oxoisocaproate (module M00432, complete in this genome):
Step 1: 3-Methyl-2-oxobutanoic acid + Acetyl-CoA => alpha-Isopropylmalate. Reaction R01213.
Step 2: alpha-Isopropylmalate => (2R,3S)-3-Isopropylmalate. alpha-Isopropylmalate <=> 2-Isopropylmaleate + H2O (R03968, EC 4.2.1.33). Catalysed by 3-isopropylmalate/(R)-2-methylmalate dehydratase large subunit: leuC (LZC95_24810); 3-isopropylmalate/(R)-2-methylmalate dehydratase small subunit: leuD (LZC95_24805). Then: (2R,3S)-3-Isopropylmalate <=> 2-Isopropylmaleate + H2O (R04001, EC 4.2.1.33). Catalysed by 3-isopropylmalate/(R)-2-methylmalate dehydratase large subunit: leuC; 3-isopropylmalate/(R)-2-methylmalate dehydratase small subunit: leuD.
Step 3: (2R,3S)-3-Isopropylmalate => 4-Methyl-2-oxopentanoate. Reaction R04426 then R01652.

Further reactions:
* Pyruvate => (S)-2-Acetolactate. (S)-2-Acetolactate + CO2 <=> 2 Pyruvate (R00226, EC 2.2.1.6). Catalysed by acetolactate synthase I/II/III large subunit: ilvB (LZC95_24830); acetolactate synthase I/III small subunit: ilvN (LZC95_24825).
* (R)-2,3-Dihydroxy-3-methylbutanoate => 3-Methyl-2-oxobutanoic acid. (R)-2,3-Dihydroxy-3-methylbutanoate <=> 3-Methyl-2-oxobutanoic acid + H2O (R04441, EC 4.2.1.9). Catalysed by dihydroxy-acid dehydratase: ilvD (LZC95_33775).
* 2-Oxobutanoate => (S)-2-Aceto-2-hydroxybutanoate. Pyruvate + 2-Oxobutanoate <=> (S)-2-Aceto-2-hydroxybutanoate + CO2 (R08648, EC 2.2.1.6). Catalysed by acetolactate synthase I/II/III large subunit: ilvB; acetolactate synthase I/III small subunit: ilvN.
* (R)-2,3-Dihydroxy-3-methylpentanoate => (S)-3-Methyl-2-oxopentanoic acid. (R)-2,3-Dihydroxy-3-methylpentanoate <=> (S)-3-Methyl-2-oxopentanoic acid + H2O (R05070, EC 4.2.1.9). Catalysed by dihydroxy-acid dehydratase: ilvD.
* LysW-gamma-L-alpha-aminoadipyl 6-phosphate => LysW-gamma-L-alpha-aminoadipate 6-semialdehyde. LysW-gamma-L-alpha-aminoadipyl 6-phosphate + NADPH + H+ <=> LysW-gamma-L-alpha-aminoadipate 6-semialdehyde + NADP+ + Orthophosphate (R09777, EC 1.2.1.103). Catalysed by [amino group carrier protein]-6-phospho-L-2-aminoadipate/5-phospho-L-glutamate reductase: argC (LZC95_15710).
* LysW-L-glutamyl 5-phosphate => LysW-L-glutamate 5-semialdehyde. LysW-L-glutamyl 5-phosphate + NADPH + H+ <=> LysW-L-glutamate 5-semialdehyde + NADP+ + Orthophosphate (R10931, EC 1.2.1.106). Catalysed by [amino group carrier protein]-6-phospho-L-2-aminoadipate/5-phospho-L-glutamate reductase: argC.
* (R)-2-Methylmalate => 2-Methylmaleate. (R)-2-Methylmalate <=> 2-Methylmaleate + H2O (R03896, EC 4.2.1.35). Catalysed by 3-isopropylmalate/(R)-2-methylmalate dehydratase large subunit: leuC; 3-isopropylmalate/(R)-2-methylmalate dehydratase small subunit: leuD.
* 2-Methylmaleate => D-erythro-3-Methylmalate. 2-Methylmaleate + H2O <=> D-erythro-3-Methylmalate (R03898, EC 4.2.1.35). Catalysed by 3-isopropylmalate/(R)-2-methylmalate dehydratase large subunit: leuC; 3-isopropylmalate/(R)-2-methylmalate dehydratase small subunit: leuD.
* L-Aspartate 4-semialdehyde => L-2,4-Diaminobutanoate. L-Glutamate + L-Aspartate 4-semialdehyde <=> 2-Oxoglutarate + L-2,4-Diaminobutanoate (R06977, EC 2.6.1.76). Catalysed by diaminobutyrate-2-oxoglutarate transaminase: LZC95_34470, ectB (LZC95_50795).
* 2-Oxoglutarate <=> L-Glutamate. L-Alanine + 2-Oxoglutarate <=> Pyruvate + L-Glutamate (R00258, EC 2.6.1.2). Catalysed by alanine-synthesizing transaminase: LZC95_32335.
* Links 2-Oxoglutarate + L-Phenylalanine and L-Glutamate + Phenylpyruvate. L-Phenylalanine + 2-Oxoglutarate <=> Phenylpyruvate + L-Glutamate (R00694, EC 2.6.1.1). Catalysed by aspartate aminotransferase: LZC95_30870.
* Links 2-Oxoglutarate + L-Tyrosine and L-Glutamate + 3-(4-Hydroxyphenyl)pyruvate. L-Tyrosine + 2-Oxoglutarate <=> 3-(4-Hydroxyphenyl)pyruvate + L-Glutamate (R00734, EC 2.6.1.1). Catalysed by aspartate aminotransferase: LZC95_30870.
* 2-Oxoglutarate => Succinyl-CoA. 2 Reduced ferredoxin + Succinyl-CoA + CO2 + 2 H+ <=> 2 Oxidized ferredoxin + 2-Oxoglutarate + CoA (R01197, EC 1.2.7.11, 1.2.7.3). Catalysed by 2-oxoglutarate/2-oxoacid ferredoxin oxidoreductase subunit beta: LZC95_06265.
* 2-Oxoglutarate => Succinyl-CoA. 2-Oxoglutarate + CoA + NAD+ <=> Succinyl-CoA + CO2 + NADH + H+ (R08549, EC 1.2.1.105). Catalysed by dihydrolipoyl dehydrogenase: lpdA (LZC95_24655).
* 2-Oxoadipate => Glutaryl-CoA. 2-Oxoadipate + CoA + NAD+ <=> Glutaryl-CoA + CO2 + NADH + H+ (R01933, EC 1.2.1.-). Catalysed by dihydrolipoyl dehydrogenase: lpdA.
* Pyruvate => Acetyl-CoA. Pyruvate + CoA + NAD+ <=> Acetyl-CoA + CO2 + NADH + H+ (R00209, EC 1.2.1.104). Catalysed by pyruvate dehydrogenase E1 component subunit alpha: LZC95_20870; pyruvate dehydrogenase E1 component subunit beta: LZC95_16610; dihydrolipoyl dehydrogenase: lpdA.
* Pyruvate => Acetyl-CoA. 2 Reduced ferredoxin + Acetyl-CoA + CO2 + 2 H+ <=> 2 Oxidized ferredoxin + Pyruvate + CoA (R01196, EC 1.2.7.11). Catalysed by 2-oxoglutarate/2-oxoacid ferredoxin oxidoreductase subunit beta: LZC95_06265.
* (S)-2-Acetolactate => (R)-Acetoin. (S)-2-Acetolactate <=> (R)-Acetoin + CO2 (R02948, EC 4.1.1.5). Catalysed by acetolactate decarboxylase: budA (LZC95_15760), budA (LZC95_45250), budA (LZC95_51060).
* 3-Methyl-2-oxobutanoic acid => 2-Methylpropanoyl-CoA. 3-Methyl-2-oxobutanoic acid + CoA + NAD+ <=> 2-Methylpropanoyl-CoA + CO2 + NADH + H+ (R01210, EC 1.2.1.25). Catalysed by dihydrolipoyl dehydrogenase: lpdA.
* (S)-3-Methyl-2-oxopentanoic acid => (S)-2-Methylbutanoyl-CoA. (S)-3-Methyl-2-oxopentanoic acid + CoA + NAD+ <=> (S)-2-Methylbutanoyl-CoA + CO2 + NADH + H+ (R03171, EC 1.2.1.25). Catalysed by dihydrolipoyl dehydrogenase: lpdA.
* Oxaloacetate <=> L-Aspartate. L-Aspartate + 2-Oxoglutarate <=> Oxaloacetate + L-Glutamate (R00355, EC 2.6.1.1). Catalysed by aspartate aminotransferase: LZC95_30870.
* alpha-Isopropylmalate => (2R,3S)-3-Isopropylmalate. (2R,3S)-3-Isopropylmalate <=> alpha-Isopropylmalate (R10170, EC 4.2.1.33). Catalysed by 3-isopropylmalate/(R)-2-methylmalate dehydratase large subunit: leuC; 3-isopropylmalate/(R)-2-methylmalate dehydratase small subunit: leuD.
* 4-Methyl-2-oxopentanoate => 3-Methylbutanoyl-CoA. 4-Methyl-2-oxopentanoate + CoA + NAD+ <=> 3-Methylbutanoyl-CoA + CO2 + NADH + H+ (R01651, EC 1.2.1.25). Catalysed by dihydrolipoyl dehydrogenase: lpdA.
* 2-(2'-Methylthio)ethylmalic acid <=> 3-(2'-Methylthio)ethylmalic acid (R08620, EC 4.2.1.170). Catalysed by 3-isopropylmalate/(R)-2-methylmalate dehydratase large subunit: leuC.
* 2-(3'-Methylthio)propylmalic acid <=> 3-(3'-Methylthio)propylmalic acid (R08624, EC 4.2.1.170). Catalysed by 3-isopropylmalate/(R)-2-methylmalate dehydratase large subunit: leuC.
* 2-(4'-Methylthio)butylmalic acid <=> 3-(4'-Methylthio)butylmalic acid (R08628, EC 4.2.1.170). Catalysed by 3-isopropylmalate/(R)-2-methylmalate dehydratase large subunit: leuC.
* 2-(5'-Methylthio)pentylmalic acid <=> 3-(5'-Methylthio)pentylmalic acid (R08634, EC 4.2.1.170). Catalysed by 3-isopropylmalate/(R)-2-methylmalate dehydratase large subunit: leuC.
* 2-(6'-Methylthio)hexylmalic acid <=> 3-(6'-Methylthio)hexylmalic acid (R08641, EC 4.2.1.170). Catalysed by 3-isopropylmalate/(R)-2-methylmalate dehydratase large subunit: leuC.
* 2-(7'-Methylthio)heptylmalic acid <=> 3-(7'-Methylthio)heptylmalic acid (R08645, EC 4.2.1.170). Catalysed by 3-isopropylmalate/(R)-2-methylmalate dehydratase large subunit: leuC.

Modules complete in this genome:
* Valine/isoleucine biosynthesis, pyruvate => valine / 2-oxobutanoate => isoleucine (M00019)
* Ornithine biosynthesis, glutamate => ornithine (M00028)
* Citrate cycle, first carbon oxidation, oxaloacetate => 2-oxoglutarate (M00010)
* Citrate cycle, second carbon oxidation, 2-oxoglutarate => oxaloacetate (M00011)
* Leucine biosynthesis, 2-oxoisovalerate => 2-oxoisocaproate (M00432)
